One subsystem of The Consensus Genome-Scale Metabolic Model of Yeast (hongzhonglu/digital_cell_course), a genome-scale metabolic model of Saccharomyces cerevisiae S288C: 5 reactions and 7 genes.

1. chitin synthase, EC 2.4.1.16
   UDP-N-acetyl-alpha-D-glucosamine → chitin + H+ + UDP  (cytoplasm)
   Genes: CHS3 or CHS2 or CHS1
   Evidence: PMID 16408321

2. glucosamine-6-phosphate deaminase
   alpha-D-glucosamine 6-phosphate + H2O → ammonium + D-fructose 6-phosphate  (cytoplasm)
   Evidence: PMID 369615

3. N-acetylglucosamine-6-phosphate synthase, EC 2.3.1.4
   acetyl-CoA + alpha-D-glucosamine 6-phosphate → CoA + H+ + N-acetyl-D-glucosamine 6-phosphate  (cytoplasm)
   Genes: GNA1
   Evidence: PMID 9867860
   Note: alternative MetaNetX ID MNXR124394 (PR #220) | rxnDirection curated (PR #227)

4. NADH:ferricytochrome-b5 oxidoreductase, EC 1.6.2.2
   NADH + 2 Ferricytochrome b5 ⇌ H+ + NAD + 2 Ferrocytochrome b5  (endoplasmic reticulum membrane)
   Genes: CBR1 or PGA3
   Note: added after new annotation (PR #142)

5. NADH-cytochrome b5 reductase 1 (EC 1.6.2.2) (Microsomal cytochrome b reductase) (P35)
   NADH + 2 Ferricytochrome b5 ⇌ H+ + NAD + 2 Ferrocytochrome b5  (mitochondrion)
   Genes: CBR1 or MCR1 or PGA3
   Note: added after new annotation (PR #142)

Subsystem: Amino sugar and nucleotide sugar metabolism